One subsystem of P2_G8 (Mvgnu/glyclact), a genome-scale metabolic model of an organism or community that the file does not name: 70 reactions and 18 genes.
The model file names no subsystems; reactions are grouped by the subsystem or pathway that their identifiers have in BiGG, VMH, KEGG or MetaCyc, so a group may be only a fragment of its pathway.

- 2-Oxobutanoate [extracellular space] <-> 2-Oxobutanoate [periplasm]. 2-oxobutanoate transport via diffusion (extracellular to periplasm), encoded by MBJDDIIC_00767 or MBJDDIIC_00839.
- 3-Methylbutanoic acid [extracellular space] <-> 3-Methylbutanoic acid [periplasm]. 3-methylbutanoic acid transport via diffusion (extracellular to periplasm), encoded by MBJDDIIC_00767 or MBJDDIIC_00839.
- 4-Hydroxybenzaldehyde [extracellular space] <-> 4-Hydroxybenzaldehyde [periplasm]. 4-hydroxybenzaldehyde transport via diffusion (extracellular to periplasm), encoded by MBJDDIIC_00767 or MBJDDIIC_00839.
- 4-Hydroxybenzoate [extracellular space] <-> 4-Hydroxybenzoate [periplasm]. 4-Hydroxybenzoate transport (extracellular), encoded by MBJDDIIC_00767 or MBJDDIIC_00839.
- 6 acetylthiohexanoic acid [extracellular space] -> 6 acetylthiohexanoic acid [periplasm]. 6 acetylthiohexanoic acid transport via diffusion  extracellular to periplasm, encoded by MBJDDIIC_00723.
- N-Acetylneuraminate [extracellular space] <-> N-Acetylneuraminate [periplasm]. N-acetylneuraminate transport via diffusion (extracellular to periplasm), encoded by MBJDDIIC_00268.
- (2R,4S)-2-methyl-2,3,3,4-tetrahydroxytetrahydrofuran [extracellular space] <-> (2R,4S)-2-methyl-2,3,3,4-tetrahydroxytetrahydrofuran [periplasm]. Ai2 transport, outer membrane, encoded by MBJDDIIC_00268.
- Arsenate [extracellular space] <-> Arsenate [periplasm]. Arsenate transporter (extracellular to periplasm), encoded by MBJDDIIC_00767 or MBJDDIIC_00839.
- Butanol [extracellular space] <-> Butanol [periplasm]. Butanol transport via diffusion (extracellular to periplasm), encoded by MBJDDIIC_00767 or MBJDDIIC_00839.
- Benzyl alcohol [periplasm] <-> Benzyl alcohol [extracellular space]. Benzyl alcohol transport via diffusion (extraorganism to periplasm), encoded by MBJDDIIC_00767 or MBJDDIIC_00839.
- Benzaldehyde [periplasm] <-> Benzaldehyde [extracellular space]. Benzaldehyde transport via diffusion (Extra-organism to periplasm), encoded by MBJDDIIC_00767 or MBJDDIIC_00839.
- Benzoate [extracellular space] <-> Benzoate [periplasm]. Benzoate transport via diffusion (extracellular to periplasm), encoded by MBJDDIIC_00767 or MBJDDIIC_00839.
- Chloramphenicol [periplasm] + H+ [periplasm] -> Chloramphenicol [extracellular space] + H+ [cytosol]. Chloramphenicol transport via TolC system, encoded by MBJDDIIC_00623 or (MBJDDIIC_00062 and MBJDDIIC_00448 and MBJDDIIC_01357) or (MBJDDIIC_00062 and MBJDDIIC_00448 and MBJDDIIC_01689) or (MBJDDIIC_01356 and MBJDDIIC_01688 and MBJDDIIC_01689).
- Chromate [extracellular space] <-> Chromate [periplasm]. Cromate transport via diffusion (extracellular to periplasm), encoded by MBJDDIIC_00767 or MBJDDIIC_00839.
- Copper [extracellular space] + H+ [periplasm] -> Copper [periplasm] + H+ [cytosol]. Cupper transport via ton system  extracellular, encoded by MBJDDIIC_02090.
- Dodecanoate (n-C12:0) [extracellular space] -> Dodecanoate (n-C12:0) [periplasm]. Fatty acid (dodecanoate) transport via facilitated irreversible diffusion (extracellular to periplasm), encoded by MBJDDIIC_00723.
- Doxorubicin [periplasm] + H+ [periplasm] -> Doxorubicin [extracellular space] + H+ [cytosol]. Doxorubicin transport via TolC system, encoded by (MBJDDIIC_00062 and MBJDDIIC_00448 and MBJDDIIC_01357) or (MBJDDIIC_00062 and MBJDDIIC_00448 and MBJDDIIC_01689).
- FAD [periplasm] <-> FAD [extracellular space]. FAD transport, outer membrane, encoded by MBJDDIIC_00268.
- Fe(III)dicitrate [extracellular space] + H+ [periplasm] -> Fe(III)dicitrate [periplasm] + H+ [cytosol]. Ferric-dicitrate transport via ton system (extracellular), encoded by MBJDDIIC_01512 or (MBJDDIIC_00480 and MBJDDIIC_02851).
- Fe-enterobactin [extracellular space] + H+ [periplasm] -> Fe-enterobactin [periplasm] + H+ [cytosol]. Fe-enterobactin transport via ton system (extracellular), encoded by MBJDDIIC_00542 or MBJDDIIC_00700 or MBJDDIIC_02851.
- FMN C17H19N4O9P [periplasm] <-> FMN C17H19N4O9P [extracellular space]. FMN transport, outer membrane, encoded by MBJDDIIC_00268.
- Fusidic acid [periplasm] + H+ [periplasm] -> Fusidic acid [extracellular space] + H+ [cytosol]. Fusidic acid transport via TolC system, encoded by (MBJDDIIC_00062 and MBJDDIIC_00448 and MBJDDIIC_01357) or (MBJDDIIC_00062 and MBJDDIIC_00448 and MBJDDIIC_01689).
- Guanine [extracellular space] <-> Guanine [periplasm]. Guanine transport via diffusion (extracellular to periplasm), encoded by MBJDDIIC_00767 or MBJDDIIC_00839.
- Hexadecanoate (n-C16:0) [extracellular space] -> Hexadecanoate (n-C16:0) [periplasm]. Hexadecanoate transport via facilitated irreversible diffusion (extracellular to periplasm), encoded by MBJDDIIC_00723.
- Hexadecenoate (n-C16:1) [extracellular space] -> Hexadecenoate (n-C16:1) [periplasm]. Hexadecenoate transport via facilitated irreversible diffusion (extracellular to periplasm), encoded by MBJDDIIC_00723.
- 4-Hydroxyphenylacetate [extracellular space] <-> 4-Hydroxyphenylacetate [periplasm]. 4-hydroxyphenylacetate transport via diffusion (extracellular to periplasm), encoded by MBJDDIIC_00268.
- Isobutyrate [extracellular space] <-> Isobutyrate [periplasm]. Isobutyrate transport via diffusion (extracellular to periplasm), encoded by MBJDDIIC_00767 or MBJDDIIC_00839.
- L-Cysteate [extracellular space] <-> L-Cysteate [periplasm]. L-cysteate transport via ABC system  (extracellular to periplasm), encoded by MBJDDIIC_00767 or MBJDDIIC_00839.
- 1-O-methyl-Beta-D-glucuronate [extracellular space] <-> 1-O-methyl-Beta-D-glucuronate [periplasm]. 1-O-methyl-Beta-D-glucuronate via diffusion (extracellular), encoded by MBJDDIIC_00268.
- Octadecanoate (n-C18:0) [extracellular space] -> Octadecanoate (n-C18:0) [periplasm]. Octadecanoate transport via facilitated irreversible diffusion (extracellular to periplasm), encoded by MBJDDIIC_00723.
- Octadecenoate (n-C18:1) [extracellular space] -> Octadecenoate (n-C18:1) [periplasm]. Octadecenoate (n-C18:1) transport via facilitated irreversible diffusion (extracellular to periplasm), encoded by MBJDDIIC_00723.
- Oxalate [extracellular space] <-> Oxalate [periplasm]. Oxalate:Formate antiporter (extracellular to periplasm), encoded by MBJDDIIC_00767 or MBJDDIIC_00839.
- Pentanoate [extracellular space] <-> Pentanoate [periplasm]. Pentanoate transport via diffusion (extracellular to periplasm), encoded by MBJDDIIC_00767 or MBJDDIIC_00839.
- H+ [periplasm] + Salmochelin-S4-Fe-III [extracellular space] -> H+ [cytosol] + Salmochelin-S4-Fe-III [periplasm]. Salmochelin S4 Fe III transport via ton system extracellular, encoded by MBJDDIIC_00542 or MBJDDIIC_01063.
- Toluene [extracellular space] <-> Toluene [periplasm]. Toluene  outer membrane porin transport, encoded by MBJDDIIC_00767 or MBJDDIIC_00839.
- Tetradecanoate (n-C14:0) [extracellular space] -> Tetradecanoate (n-C14:0) [periplasm]. Tetradecanoate transport via facilitated irreversible diffusion (extracellular to periplasm), encoded by MBJDDIIC_00723.
- Tetradecenoate (n-C14:1) [extracellular space] -> Tetradecenoate (n-C14:1) [periplasm]. Tetradecenoate transport via facilitated irreversible diffusion (extracellular to periplasm), encoded by MBJDDIIC_00723.
- H+ [periplasm] + Tetracycline [periplasm] -> H+ [cytosol] + Tetracycline [extracellular space]. Tetracycline transport via TolC system, encoded by MBJDDIIC_00623 or (MBJDDIIC_00062 and MBJDDIIC_00448 and MBJDDIIC_01357) or (MBJDDIIC_00062 and MBJDDIIC_00448 and MBJDDIIC_01689) or (MBJDDIIC_01356 and MBJDDIIC_01688 and MBJDDIIC_01689).
- Vaccenic acid [extracellular space] -> Vaccenic acid [periplasm]. Vacenic acid  transport via  extracellular to periplasm, encoded by MBJDDIIC_00723.
- Novobiocin [extracellular space] <-> Novobiocin [periplasm]. Novobiocin transport via diffusion (extracellular to periplasm), spontaneous (no gene).
- H+ [periplasm] + Novobiocin [periplasm] -> H+ [cytosol] + Novobiocin [extracellular space]. Novobiocin transport via TolC system, encoded by (MBJDDIIC_00062 and MBJDDIIC_00448 and MBJDDIIC_01357) or (MBJDDIIC_00062 and MBJDDIIC_00448 and MBJDDIIC_01689).
Boundary reactions, extracellular space, leaves the system: 1,4-alpha-D-glucan; 2 4 6 Trinitrotoluene.
Boundary reactions, extracellular space, both ways: 2,5-diketo-D-gluconate; 3-Oxoadipate; Adenosine; Ampicillin; L-Carnosine; Choline sulfate; Coniferol; Creatine cytosol; Ferulate; Glutarate; Glycylglycine; Leucylleucine; 5-Methylcytosine; M-Xylene; P-methyltoluene; Uridine.
Boundary reactions, periplasm, both ways: 3 Hydroxy 4 acetylthiobutanoic acid; Indole 3 acetate; 3 hydroxydecanoic acid; 3 Hydroxydodecanoic acid; 3 Hydroxytetradecanoic acid; 3 hydroxy 5Z tetradecenic acid; 3 hydroxy cis myristol 7 en; 3 Hydroxyhexadecanoic acid; 3 Hydroxypentanoic acid; 3 hydroxyhexanoic acid; 3 hydroxyoctanoic acid.

Subsystem: Transport, Outer Membrane